SRR9206141.asm1 (Gibbons-Lab/2021_microbiome_course_data): TCA cycle
Organism: an organism or community that the file does not name
5 reactions and 10 genes.
The model file names no subsystems; reactions are grouped by the subsystem or pathway that their identifiers have in BiGG, VMH, KEGG or MetaCyc, so a group may be only a fragment of its pathway.

1. FRD5, EC 1.3.99.1
   Fumarate + Menaquinol 6 => Menaquinone 6 + Succinate  (cytosol)

2. 2-oxoglutarate synthase (rev) (OOR3r), EC 1.2.7.3
   2-Oxoglutarate + CoA + Oxidized ferredoxin => H+ + CO2 + Reduced ferredoxin + Succinyl-CoA  (cytosol)
   Genes: k141_54_55 and k141_54_56

3. Pyruvate carboxylase (PC), EC 6.4.1.1
   ATP + Bicarbonate + Pyruvate => ADP + H+ + Oxaloacetate + Phosphate  (cytosol)
   Genes: k141_112_15 or k141_112_16 or k141_32_51 or k141_65_187 or k141_77_100 or (k141_112_15 and k141_65_187)

4. Pyruvate dehydrogenase (dihydrolipoamide dehydrogenase) reversible (PDHcr), EC 1.8.1.4
   Dihydrolipoamide + NAD+ => H+ + Lipoamide + NADH  (cytosol)
   Genes: k141_111_86 or k141_130_75 or k141_64_25

5. Oxoglutarate dehydrogenase (lipoamide) (AKGDa), EC 1.2.4.2
   2-Oxoglutarate + H+ + Lipoamide <=> CO2 + S Succinyldihydrolipoamide  (cytosol)